Biosynthesis of cofactors - Pseudomonas sp. MM213
KEGG pathway psmd01240
Organism: Pseudomonas sp. MM213 (Prokaryotes > Bacteria > other Gammaproteobacteria > Pseudomonas)
Derived from the reference map by orthology, which does not show that the pathway is active here.
Only part of this genome's gene assignments is listed here.
Class: Pathway map

Biotin biosynthesis, pimeloyl-ACP/CoA => biotin (module M00123, complete in this genome)
Step 1: Pimeloyl-[acyl-carrier protein] => 8-Amino-7-oxononanoate. Pimeloyl-[acyl-carrier protein] + L-Alanine <=> 8-Amino-7-oxononanoate + Acyl-carrier protein + CO2 (R10124, EC 2.3.1.47). Catalysed by 8-amino-7-oxononanoate synthase: bioF (K5R88_18250).
Step 2: New starting compound: Pimeloyl-CoA => 8-Amino-7-oxononanoate. Pimeloyl-CoA + L-Alanine <=> 8-Amino-7-oxononanoate + CoA + CO2 (R03210, EC 2.3.1.47). Catalysed by 8-amino-7-oxononanoate synthase: bioF.
Step 3: 8-Amino-7-oxononanoate => 7,8-Diaminononanoate. Reaction R03231.
Step 4: 7,8-Diaminononanoate => Dethiobiotin. ATP + 7,8-Diaminononanoate + CO2 <=> ADP + Orthophosphate + Dethiobiotin (R03182, EC 6.3.3.3). Catalysed by dethiobiotin synthetase: bioD (K5R88_18235).
Step 5: Dethiobiotin => Biotin. Dethiobiotin + Sulfur donor + 2 S-Adenosyl-L-methionine + 2 e- + 2 H+ <=> Biotin + 2 L-Methionine + 2 5'-Deoxyadenosine (R01078, EC 2.8.1.6). Catalysed by biotin synthase: bioB (K5R88_18255).

Lipoic acid biosynthesis, plants and bacteria, octanoyl-ACP => dihydrolipoyl-E2/H (module M00881, complete in this genome)
Step 1: Octanoyl-[acp] => [Lipoyl-carrier protein E2]-N6-octanoyl-L-lysine. Octanoyl-[acp] + Lipoyl-carrier protein E2 <=> [Lipoyl-carrier protein E2]-N6-octanoyl-L-lysine + Acyl-carrier protein (R12427, EC 2.3.1.181). Catalysed by lipoyl(octanoyl) transferase: lipB (K5R88_17130).
Step 2: [Lipoyl-carrier protein E2]-N6-octanoyl-L-lysine => Enzyme N6-(dihydrolipoyl)lysine. [Lipoyl-carrier protein E2]-N6-octanoyl-L-lysine + [Fe-S] cluster scaffold protein carrying a [4Fe-4S]2+ cluster + 2 S-Adenosyl-L-methionine + 2 Reduced [2Fe-2S] ferredoxin + 8 H+ <=> Enzyme N6-(dihydrolipoyl)lysine + [Fe-S] cluster scaffold protein + 2 Hydrogen sulfide + 4 Fe2+ + 2 L-Methionine + 2 5'-Deoxyadenosine + 2 Oxidized [2Fe-2S] ferredoxin (R12423, EC 2.8.1.8). Catalysed by lipoyl synthase: lipA (K5R88_17125).
Step 3: From the substrate of step 1: Octanoyl-[acp] => [Glycine cleavage system H]-N6-octanoyl-L-lysine. Octanoyl-[acp] + Glycine cleavage system H <=> [Glycine cleavage system H]-N6-octanoyl-L-lysine + Acyl-carrier protein (R12428, EC 2.3.1.181). Catalysed by lipoyl(octanoyl) transferase: lipB.
Step 4: [Glycine cleavage system H]-N6-octanoyl-L-lysine => Dihydrolipoylprotein. [Glycine cleavage system H]-N6-octanoyl-L-lysine + [Fe-S] cluster scaffold protein carrying a [4Fe-4S]2+ cluster + 2 S-Adenosyl-L-methionine + 2 Reduced [2Fe-2S] ferredoxin + 8 H+ <=> Dihydrolipoylprotein + [Fe-S] cluster scaffold protein + 2 Hydrogen sulfide + 4 Fe2+ + 2 L-Methionine + 2 5'-Deoxyadenosine + 2 Oxidized [2Fe-2S] ferredoxin (R12424, EC 2.8.1.8). Catalysed by lipoyl synthase: lipA.

Adenine ribonucleotide biosynthesis, IMP => ADP,ATP (module M00049, complete in this genome)
Step 1: IMP => N6-(1,2-Dicarboxyethyl)-AMP. Reaction R01135.
Step 2: N6-(1,2-Dicarboxyethyl)-AMP => AMP. N6-(1,2-Dicarboxyethyl)-AMP <=> Fumarate + AMP (R01083, EC 4.3.2.2). Catalysed by adenylosuccinate lyase: purB (K5R88_10345).
Step 3: AMP => ADP. Reaction R00127 or R00333.
Step 4: ADP => ATP. ATP + NDP <=> ADP + Nucleoside triphosphate (R00331, EC 2.7.4.6). Catalysed by nucleoside-diphosphate kinase: ndk (K5R88_26285).

Glutathione biosynthesis, glutamate => glutathione (module M00118, complete in this genome)
Step 1: L-Glutamate => gamma-L-Glutamyl-L-cysteine. ATP + L-Glutamate + L-Cysteine <=> ADP + Orthophosphate + gamma-L-Glutamyl-L-cysteine (R00894, EC 6.3.2.2). Catalysed by glutamate---cysteine ligase: gshA (K5R88_22270).
Step 2: gamma-L-Glutamyl-L-cysteine => Glutathione. ATP + gamma-L-Glutamyl-L-cysteine + Glycine <=> ADP + Orthophosphate + Glutathione (R00497, EC 6.3.2.3). Catalysed by glutathione synthase: gshB (K5R88_18865).

Heme biosynthesis, plants and bacteria, glutamate => heme (module M00121, partly present)
Step 1: L-Glutamate => L-Glutamyl-tRNA(Glu). tRNA(Glu) + L-Glutamate + ATP <=> L-Glutamyl-tRNA(Glu) + Diphosphate + AMP (R05578, EC 6.1.1.17). Catalysed by glutamyl-tRNA synthetase: gltX (K5R88_00400).
Step 2: L-Glutamyl-tRNA(Glu) => (S)-4-Amino-5-oxopentanoate. L-Glutamyl-tRNA(Glu) + NADPH + H+ <=> (S)-4-Amino-5-oxopentanoate + tRNA(Glu) + NADP+ (R04109, EC 1.2.1.70). Catalysed by glutamyl-tRNA reductase: hemA (K5R88_15985).
Step 3: (S)-4-Amino-5-oxopentanoate => 5-Aminolevulinate. Reaction R02272.
Step 4: 5-Aminolevulinate => Porphobilinogen. 2 5-Aminolevulinate <=> Porphobilinogen + 2 H2O (R00036, EC 4.2.1.24). Catalysed by porphobilinogen synthase: hemB (K5R88_11565), hemB (K5R88_19595).
Step 5: Porphobilinogen => Hydroxymethylbilane. 4 Porphobilinogen + H2O <=> Hydroxymethylbilane + 4 Ammonia (R00084, EC 2.5.1.61). Catalysed by hydroxymethylbilane synthase: hemC (K5R88_19700).
Step 6: Hydroxymethylbilane => Uroporphyrinogen III. Reaction R03165.
Step 7: Uroporphyrinogen III => Coproporphyrinogen III. Uroporphyrinogen III <=> Coproporphyrinogen III + 4 CO2 (R03197, EC 4.1.1.37). Catalysed by uroporphyrinogen decarboxylase: hemE (K5R88_23140).
Step 8: Coproporphyrinogen III => Protoporphyrinogen IX. Coproporphyrinogen III + Oxygen <=> Protoporphyrinogen IX + 2 CO2 + 2 H2O (R03220, EC 1.3.3.3). Catalysed by coproporphyrinogen III oxidase: hemF (K5R88_21125). Alternatively: Coproporphyrinogen III + 2 S-Adenosyl-L-methionine <=> Protoporphyrinogen IX + 2 CO2 + 2 L-Methionine + 2 5'-Deoxyadenosine (R06895, EC 1.3.98.3). Catalysed by oxygen-independent coproporphyrinogen III oxidase: hemN (K5R88_30475).
Step 9: Protoporphyrinogen IX => Protoporphyrin. Protoporphyrinogen IX + 3 Acceptor <=> Protoporphyrin + 3 Reduced acceptor (R12605, EC 1.3.99.-). Catalysed by protoporphyrinogen IX oxidase: hemJ (K5R88_17870).
Step 10: Protoporphyrin => Heme. Reaction R00310.

Siroheme biosynthesis, glutamyl-tRNA => siroheme (module M00846, partly present)
Step 1: L-Glutamyl-tRNA(Glu) => (S)-4-Amino-5-oxopentanoate. Reaction R04109 (hemA), as in step 2 of module M00121.
Step 2: (S)-4-Amino-5-oxopentanoate => 5-Aminolevulinate. Reaction R02272.
Step 3: 5-Aminolevulinate => Porphobilinogen. Reaction R00036 (hemB), as in step 4 of module M00121.
Step 4: Porphobilinogen => Hydroxymethylbilane. Reaction R00084 (hemC), as in step 5 of module M00121.
Step 5: Hydroxymethylbilane => Uroporphyrinogen III. Reaction R03165.
Step 6: Uroporphyrinogen III => Precorrin 2. 2 S-Adenosyl-L-methionine + Uroporphyrinogen III <=> 2 S-Adenosyl-L-homocysteine + Precorrin 2 (R03194, EC 2.1.1.107). Catalysed by uroporphyrin-III C-methyltransferase / precorrin-2 dehydrogenase / sirohydrochlorin ferrochelatase: cysG (K5R88_10245); uroporphyrin-III C-methyltransferase: cobA (K5R88_30240).
Step 7: Precorrin 2 => Sirohydrochlorin. Precorrin 2 + NAD+ <=> Sirohydrochlorin + NADH + H+ (R03947, EC 1.3.1.76). Catalysed by uroporphyrin-III C-methyltransferase / precorrin-2 dehydrogenase / sirohydrochlorin ferrochelatase: cysG.
Step 8: Sirohydrochlorin => Siroheme. Siroheme + 2 H+ <=> Fe2+ + Sirohydrochlorin (R02864, EC 4.99.1.4). Catalysed by uroporphyrin-III C-methyltransferase / precorrin-2 dehydrogenase / sirohydrochlorin ferrochelatase: cysG.

Thiamine biosynthesis, prokaryotes, AIR (+ DXP/glycine) => TMP/TPP (module M00895, partly present)
Step 1: Sulfur-carrier protein => Adenylyl-[sulfur-carrier protein]. Reaction R07459.
Step 2: Adenylyl-[sulfur-carrier protein] => Thiocarboxy-[sulfur-carrier protein]. [Enzyme]-S-sulfanylcysteine + Adenylyl-[sulfur-carrier protein] + Reduced acceptor <=> AMP + Thiocarboxy-[sulfur-carrier protein] + [Enzyme]-cysteine + Acceptor (R07461, EC 2.8.1.4). Catalysed by tRNA uracil 4-sulfurtransferase: thiI (K5R88_22795).
Step 3: New starting compound: Glycine => Iminoglycine. Glycine + Oxygen <=> Iminoglycine + Hydrogen peroxide (R07463, EC 1.4.3.19). Catalysed by glycine oxidase: thiO (K5R88_16510).
Step 4: 1-Deoxy-D-xylulose 5-phosphate + Iminoglycine + Thiocarboxy-[sulfur-carrier protein] => 2-[(2R,5Z)-2-Carboxy-4-methylthiazol-5(2H)-ylidene]ethyl phosphate. Reaction R10247.
Step 5: 2-[(2R,5Z)-2-Carboxy-4-methylthiazol-5(2H)-ylidene]ethyl phosphate => 2-(2-Carboxy-4-methylthiazol-5-yl)ethyl phosphate. Reaction R09977.
Step 6: New starting compound: Aminoimidazole ribotide => 4-Amino-2-methyl-5-(phosphooxymethyl)pyrimidine. Aminoimidazole ribotide + S-Adenosyl-L-methionine <=> 4-Amino-2-methyl-5-(phosphooxymethyl)pyrimidine + 5'-Deoxyadenosine + L-Methionine + Formate + CO (R03472, EC 4.1.99.17). Catalysed by phosphomethylpyrimidine synthase: thiC (K5R88_23625).
Step 7: 4-Amino-2-methyl-5-(phosphooxymethyl)pyrimidine => 4-Amino-5-hydroxymethyl-2-methylpyrimidine diphosphate. Reaction R04509.
Step 8: 4-Amino-5-hydroxymethyl-2-methylpyrimidine diphosphate + 2-(2-Carboxy-4-methylthiazol-5-yl)ethyl phosphate => Thiamin monophosphate. 4-Amino-5-hydroxymethyl-2-methylpyrimidine diphosphate + 2-(2-Carboxy-4-methylthiazol-5-yl)ethyl phosphate <=> Thiamin monophosphate + Diphosphate + CO2 (R10712, EC 2.5.1.3). Catalysed by thiamine-phosphate pyrophosphorylase: thiE (K5R88_17040).
Step 9: Thiamin monophosphate => Thiamin diphosphate. ATP + Thiamin monophosphate <=> ADP + Thiamin diphosphate (R00617, EC 2.7.4.16). Catalysed by thiamine-monophosphate kinase: thiL (K5R88_17375).

NAD biosynthesis, aspartate => quinolinate => NAD (module M00115, partly present)
Step 1: L-Aspartate => Iminoaspartate. Reaction R00481 or R07410 or R07407.
Step 2: Iminoaspartate => Quinolinate. Quinolinate + 2 H2O + Orthophosphate <=> Iminoaspartate + Glycerone phosphate (R04292, EC 2.5.1.72). Catalysed by quinolinate synthase: nadA (K5R88_14295).
Step 3: Quinolinate => Nicotinate D-ribonucleotide. Nicotinate D-ribonucleotide + Diphosphate + CO2 <=> Quinolinate + 5-Phospho-alpha-D-ribose 1-diphosphate (R03348, EC 2.4.2.19). Catalysed by nicotinate-nucleotide pyrophosphorylase (carboxylating): nadC (K5R88_25045).
Step 4: Nicotinate D-ribonucleotide => Deamino-NAD+. ATP + Nicotinate D-ribonucleotide <=> Diphosphate + Deamino-NAD+ (R03005, EC 2.7.7.18). Catalysed by nicotinate-nucleotide adenylyltransferase: nadD (K5R88_17175).
Step 5: Deamino-NAD+ => NAD+. ATP + Deamino-NAD+ + Ammonia <=> AMP + Diphosphate + NAD+ (R00189, EC 6.3.1.5). Catalysed by NAD+ synthase: nadE (K5R88_23910).

Pyridoxal phosphate biosynthesis, erythrose-4P => pyridoxal-P (module M00124, partly present)
Step 1: D-Erythrose 4-phosphate <=> 4-Phospho-D-erythronate. D-Erythrose 4-phosphate + NAD+ + H2O <=> 4-Phospho-D-erythronate + NADH + H+ (R01825, EC 1.2.1.72). Catalysed by D-erythrose 4-phosphate dehydrogenase: epd (K5R88_18660).
Step 2: 4-Phospho-D-erythronate <=> 2-Oxo-3-hydroxy-4-phosphobutanoate. Reaction R04210.
Step 3: 2-Oxo-3-hydroxy-4-phosphobutanoate <=> O-Phospho-4-hydroxy-L-threonine. O-Phospho-4-hydroxy-L-threonine + 2-Oxoglutarate <=> 2-Oxo-3-hydroxy-4-phosphobutanoate + L-Glutamate (R05085, EC 2.6.1.52). Catalysed by phosphoserine aminotransferase: serC (K5R88_29765).
Step 4: O-Phospho-4-hydroxy-L-threonine => 2-Amino-3-oxo-4-phosphonooxybutyrate. Reaction R05681.
Step 5: 2-Amino-3-oxo-4-phosphonooxybutyrate => 3-Amino-2-oxopropyl phosphate. Reaction R07406.
Step 6: 3-Amino-2-oxopropyl phosphate => Pyridoxine phosphate. 3-Amino-2-oxopropyl phosphate + 1-Deoxy-D-xylulose 5-phosphate <=> Pyridoxine phosphate + Orthophosphate + 2 H2O (R05838, EC 2.6.99.2). Catalysed by pyridoxine 5-phosphate synthase: pdxJ (K5R88_15290).
Step 7: Pyridoxine phosphate => Pyridoxal phosphate. Pyridoxine phosphate + Oxygen <=> Hydrogen peroxide + Pyridoxal phosphate (R00278, EC 1.4.3.5). Catalysed by pyridoxamine 5'-phosphate oxidase: pdxH (K5R88_27595).

Pyrimidine ribonucleotide biosynthesis, UMP => UDP/UTP,CDP/CTP (module M00052, partly present)
Step 1: UMP <=> UDP. ATP + UMP <=> ADP + UDP (R00158, EC 2.7.4.22). Catalysed by uridylate kinase: pyrH (K5R88_27045).
Step 2: UDP <=> UTP. ATP + UDP <=> ADP + UTP (R00156, EC 2.7.4.6). Catalysed by nucleoside-diphosphate kinase: ndk.
Step 3: UTP => CTP. Reaction R00571 or R00573.
Step 4: CTP <=> CDP. ATP + CDP <=> ADP + CTP (R00570, EC 2.7.4.6). Catalysed by nucleoside-diphosphate kinase: ndk.

Further reactions
Cobalt-sirohydrochlorin => Cobalt-factor III. Cobalt-sirohydrochlorin + S-Adenosyl-L-methionine <=> Cobalt-factor III + S-Adenosyl-L-homocysteine (R05808, EC 2.1.1.151). Catalysed by precorrin-2/cobalt-factor-2 C20-methyltransferase: K5R88_24200.
Cobalt-factor III => Cobalt-precorrin 4. S-Adenosyl-L-methionine + Cobalt-factor III + Reduced acceptor <=> S-Adenosyl-L-homocysteine + Cobalt-precorrin 4 + Acceptor (R11580, EC 2.1.1.272). Catalysed by cobalt-precorrin 5A hydrolase / cobalt-factor III methyltransferase / precorrin-3B C17-methyltransferase: cobJ (K5R88_24205).
Cobalt-precorrin 4 => Cobalt-precorrin 5A. Cobalt-precorrin 4 + S-Adenosyl-L-methionine <=> Cobalt-precorrin 5A + S-Adenosyl-L-homocysteine (R05810, EC 2.1.1.271). Catalysed by precorrin-4/cobalt-precorrin-4 C11-methyltransferase: cobM (K5R88_03880).
Cobalt-precorrin 5A => Cobalt-precorrin 5B. Cobalt-precorrin 5A + H2O <=> Cobalt-precorrin 5B + Acetaldehyde (R07772, EC 3.7.1.12). Catalysed by cobalt-precorrin 5A hydrolase / cobalt-factor III methyltransferase / precorrin-3B C17-methyltransferase: cobJ.
Cobalt-dihydro-precorrin 6 => Cobalt-precorrin 7. Cobalt-dihydro-precorrin 6 + S-Adenosyl-L-methionine <=> Cobalt-precorrin 7 + S-Adenosyl-L-homocysteine + CO2 (R07774, EC 2.1.1.196). Catalysed by precorrin-6B C5,15-methyltransferase / cobalt-precorrin-6B C5,C15-methyltransferase: cbiE (K5R88_24180).
Cobalt-precorrin 7 => Cobalt-precorrin 8. Cobalt-precorrin 7 + S-Adenosyl-L-methionine <=> Cobalt-precorrin 8 + S-Adenosyl-L-homocysteine (R07775, EC 2.1.1.289). Catalysed by precorrin-6B C5,15-methyltransferase / cobalt-precorrin-6B C5,C15-methyltransferase: cbiE.
1,4-Dihydroxy-2-naphthoyl-CoA => 1,4-Dihydroxy-2-naphthoate. 1,4-Dihydroxy-2-naphthoyl-CoA + H2O <=> 1,4-Dihydroxy-2-naphthoate + CoA (R07262, EC 3.1.2.28). Catalysed by 1,4-dihydroxy-2-naphthoyl-CoA hydrolase: K5R88_13340.
Precorrin 2 => Precorrin 3A. S-Adenosyl-L-methionine + Precorrin 2 <=> S-Adenosyl-L-homocysteine + Precorrin 3A + H+ (R03948, EC 2.1.1.130). Catalysed by precorrin-2/cobalt-factor-2 C20-methyltransferase: K5R88_24200.
Precorrin 3B => Precorrin 4. S-Adenosyl-L-methionine + Precorrin 3B <=> S-Adenosyl-L-homocysteine + Precorrin 4 (R05180, EC 2.1.1.131). Catalysed by cobalt-precorrin 5A hydrolase / cobalt-factor III methyltransferase / precorrin-3B C17-methyltransferase: cobJ.
Precorrin 4 => Precorrin 5. S-Adenosyl-L-methionine + Precorrin 4 <=> S-Adenosyl-L-homocysteine + Precorrin 5 (R05181, EC 2.1.1.133). Catalysed by precorrin-4/cobalt-precorrin-4 C11-methyltransferase: cobM.
Precorrin 6Y => Precorrin 8X. 2 S-Adenosyl-L-methionine + Precorrin 6Y <=> 2 S-Adenosyl-L-homocysteine + Precorrin 8X + CO2 (R05149, EC 2.1.1.132). Catalysed by precorrin-6B C5,15-methyltransferase / cobalt-precorrin-6B C5,C15-methyltransferase: cbiE.
Malonyl-[acyl-carrier protein] => Malonyl-[acp] methyl ester. S-Adenosyl-L-methionine + Malonyl-[acyl-carrier protein] <=> S-Adenosyl-L-homocysteine + Malonyl-[acp] methyl ester (R09543, EC 2.1.1.197). Catalysed by malonyl-CoA O-methyltransferase: bioC (K5R88_18240).
Enoylglutaryl-[acp] methyl ester => Glutaryl-[acp] methyl ester. Enoylglutaryl-[acp] methyl ester + NADPH + H+ <=> Glutaryl-[acp] methyl ester + NADP+ (R10118, EC 1.3.1.10). Catalysed by enoyl-[acyl-carrier protein] reductase I: fabI (K5R88_04440).
Enoylpimeloyl-[acp] methyl ester => Pimeloyl-[acyl-carrier protein] methyl ester. Enoylpimeloyl-[acp] methyl ester + NADPH + H+ <=> Pimeloyl-[acyl-carrier protein] methyl ester + NADP+ (R10122, EC 1.3.1.10). Catalysed by enoyl-[acyl-carrier protein] reductase I: fabI.
GTP => 2,5-Diamino-6-(5-phospho-D-ribosylamino)pyrimidin-4(3H)-one. GTP + 4 H2O <=> Formate + 2,5-Diamino-6-(5-phospho-D-ribosylamino)pyrimidin-4(3H)-one + 2 Orthophosphate (R00425, EC 3.5.4.25). Catalysed by GTP cyclohydrolase II: ribA (K5R88_17360).
4-Hydroxybenzoate + all-trans-Polyprenyl diphosphate => 4-Hydroxy-3-polyprenylbenzoate. all-trans-Polyprenyl diphosphate + 4-Hydroxybenzoate <=> 4-Hydroxy-3-polyprenylbenzoate + Diphosphate (R05000, EC 2.5.1.39). Catalysed by 4-hydroxybenzoate polyprenyltransferase: ubiA (K5R88_20520).
4-Hydroxy-3-polyprenylbenzoate => 2-Polyprenylphenol. 2-Polyprenylphenol + CO2 <=> 4-Hydroxy-3-polyprenylbenzoate (R04985, EC 4.1.1.98). Catalysed by flavin prenyltransferase: ubiX (K5R88_17235).
2-Polyprenyl-6-hydroxyphenol => 2-Polyprenyl-6-methoxyphenol. 2-Polyprenyl-6-hydroxyphenol + S-Adenosyl-L-methionine <=> 2-Polyprenyl-6-methoxyphenol + S-Adenosyl-L-homocysteine (R08769, EC 2.1.1.222). Catalysed by 2-polyprenyl-6-hydroxyphenyl methylase / 3-demethylubiquinone-9 3-methyltransferase: ubiG (K5R88_29745).
2-Polyprenyl-6-methoxyphenol => 2-Methoxy-6-all-trans-polyprenyl-1,4-benzoquinol. 2-Polyprenyl-6-methoxyphenol + Oxygen <=> 2-Methoxy-6-all-trans-polyprenyl-1,4-benzoquinol + H2O (R12658, EC 1.14.13.-). Catalysed by 2-octaprenyl-6-methoxyphenol hydroxylase: ubiH (K5R88_19470).
3-Demethylubiquinol => Ubiquinol. S-Adenosyl-L-methionine + 3-Demethylubiquinol <=> S-Adenosyl-L-homocysteine + Ubiquinol (R12657, EC 2.1.1.64). Catalysed by 2-polyprenyl-6-hydroxyphenyl methylase / 3-demethylubiquinone-9 3-methyltransferase: ubiG.
Cob(II)yrinate a,c diamide => Adenosyl cobyrinate a,c diamide. 2 ATP + 2 Cob(II)yrinate a,c diamide + [Reduced NADPH---hemoprotein reductase] <=> 2 Triphosphate + 2 Adenosyl cobyrinate a,c diamide + [Oxidized NADPH---hemoprotein reductase] (R12184, EC 2.5.1.17). Catalysed by cob(I)alamin adenosyltransferase: cobO (K5R88_29600).
Adenosyl cobyrinate hexaamide => Adenosyl cobinamide. ATP + Adenosyl cobyrinate hexaamide + (R)-1-Aminopropan-2-ol <=> ADP + Orthophosphate + Adenosyl cobinamide (R07302, EC 6.3.1.10). Catalysed by cobalamin biosynthesis protein CobC: cobD (K5R88_29620).
Adenosyl cobinamide => Adenosyl cobinamide phosphate. Adenosyl cobinamide + ATP <=> Adenosyl cobinamide phosphate + ADP (R05221, EC 2.7.1.156). Catalysed by adenosylcobinamide kinase / adenosylcobinamide-phosphate guanylyltransferase: cobU (K5R88_29630).
Adenosyl cobinamide => Adenosyl cobinamide phosphate. Adenosyl cobinamide + GTP <=> Adenosyl cobinamide phosphate + GDP (R06558, EC 2.7.1.156). Catalysed by adenosylcobinamide kinase / adenosylcobinamide-phosphate guanylyltransferase: cobU.
Adenosyl cobyrinate hexaamide => Adenosyl cobinamide phosphate. Adenosyl cobyrinate hexaamide + D-1-Aminopropan-2-ol O-phosphate + ATP <=> Adenosyl cobinamide phosphate + ADP + Orthophosphate (R06529, EC 6.3.1.10). Catalysed by cobalamin biosynthesis protein CobC: cobD.
Adenosyl cobinamide phosphate => Adenosine-GDP-cobinamide. Adenosyl cobinamide phosphate + GTP <=> Adenosine-GDP-cobinamide + Diphosphate (R05222, EC 2.7.7.62). Catalysed by adenosylcobinamide kinase / adenosylcobinamide-phosphate guanylyltransferase: cobU.
7,8-Dihydroneopterin => 6-(Hydroxymethyl)-7,8-dihydropterin. 7,8-Dihydroneopterin <=> Glycolaldehyde + 6-(Hydroxymethyl)-7,8-dihydropterin (R03504, EC 4.1.2.25). Catalysed by 7,8-dihydroneopterin aldolase/epimerase/oxygenase: folB (K5R88_18065).
6-(Hydroxymethyl)-7,8-dihydropterin => Dihydropteroate. 6-(Hydroxymethyl)-7,8-dihydropterin + 4-Aminobenzoate <=> Dihydropteroate + H2O (R03066, EC 2.5.1.15). Catalysed by dihydropteroate synthase: folP (K5R88_24965).
6-Hydroxymethyl-7,8-dihydropterin diphosphate => Dihydropteroate. 6-Hydroxymethyl-7,8-dihydropterin diphosphate + 4-Aminobenzoate <=> Diphosphate + Dihydropteroate (R03067, EC 2.5.1.15). Catalysed by dihydropteroate synthase: folP.
D-Glucose 1-phosphate => UDP-glucose. UTP + D-Glucose 1-phosphate <=> Diphosphate + UDP-glucose (R00289, EC 2.7.7.9). Catalysed by UTP--glucose-1-phosphate uridylyltransferase: galU (K5R88_06400).
3-Methyl-2-oxobutanoic acid => 2-Dehydropantoate. 5,10-Methylenetetrahydrofolate + 3-Methyl-2-oxobutanoic acid + H2O <=> Tetrahydrofolate + 2-Dehydropantoate (R01226, EC 2.1.2.11). Catalysed by 3-methyl-2-oxobutanoate hydroxymethyltransferase: panB (K5R88_16315).
Pantetheine 4'-phosphate => Dephospho-CoA. ATP + Pantetheine 4'-phosphate <=> Diphosphate + Dephospho-CoA (R03035, EC 2.7.7.3). Catalysed by pantetheine-phosphate adenylyltransferase: coaD (K5R88_19055).
L-Glutamine => Carbamoyl phosphate. 2 ATP + L-Glutamine + HCO3- + H2O <=> 2 ADP + Orthophosphate + L-Glutamate + Carbamoyl phosphate (R00575, EC 6.3.5.5). Catalysed by carbamoyl-phosphate synthase large subunit: carB (K5R88_24935); carbamoyl-phosphate synthase small subunit: carA (K5R88_24930).
Orotate + 5-Phospho-alpha-D-ribose 1-diphosphate => Orotidine 5'-phosphate. Orotidine 5'-phosphate + Diphosphate <=> Orotate + 5-Phospho-alpha-D-ribose 1-diphosphate (R01870, EC 2.4.2.10). Catalysed by orotate phosphoribosyltransferase: pyrE (K5R88_20240).
Orotidine 5'-phosphate => UMP. Orotidine 5'-phosphate <=> UMP + CO2 (R00965, EC 4.1.1.23). Catalysed by orotidine-5'-phosphate decarboxylase: pyrF (K5R88_13290).
(R)-Pantoate + beta-Alanine => Pantothenate. ATP + (R)-Pantoate + beta-Alanine <=> AMP + Diphosphate + Pantothenate (R02473, EC 6.3.2.1). Catalysed by pantoate--beta-alanine ligase: panC (K5R88_16320).
(8S)-3',8-Cyclo-7,8-dihydroguanosine 5'-triphosphate => Precursor Z. (8S)-3',8-Cyclo-7,8-dihydroguanosine 5'-triphosphate + H2O <=> Precursor Z + Diphosphate (R11372, EC 4.6.1.17). Catalysed by cyclic pyranopterin monophosphate synthase: moaC (K5R88_25915).
Precursor Z => Molybdopterin. Precursor Z + 2 Thiocarboxy-[sulfur-carrier protein] <=> Molybdopterin + 2 Sulfur-carrier protein (R09395, EC 2.8.1.12). Catalysed by molybdopterin synthase catalytic subunit: moaE (K5R88_25925).
Molybdopterin => Adenylated molybdopterin. ATP + Molybdopterin <=> Diphosphate + Adenylated molybdopterin (R09726, EC 2.7.7.75). Catalysed by molybdopterin adenylyltransferase: moaB (K5R88_12495).
8-Amino-7-(carboxyamino)nonanoate => Dethiobiotin. 8-Amino-7-(carboxyamino)nonanoate + ATP <=> Dethiobiotin + ADP + Orthophosphate (R12934, EC 6.3.3.3). Catalysed by dethiobiotin synthetase: bioD.
5,10-Methylenetetrahydrofolate <=> 5,10-Methenyltetrahydrofolate. 5,10-Methylenetetrahydrofolate + NADP+ <=> 5,10-Methenyltetrahydrofolate + NADPH (R01220, EC 1.5.1.5). Catalysed by methylenetetrahydrofolate dehydrogenase (NADP+) / methenyltetrahydrofolate cyclohydrolase: folD (K5R88_11300).
5,10-Methenyltetrahydrofolate <=> 10-Formyltetrahydrofolate. 5,10-Methenyltetrahydrofolate + H2O <=> 10-Formyltetrahydrofolate + H+ (R01655, EC 3.5.4.9). Catalysed by methylenetetrahydrofolate dehydrogenase (NADP+) / methenyltetrahydrofolate cyclohydrolase: folD.
7,8-Dihydroneopterin 3'-triphosphate => 7,8-Dihydroneopterin. 7,8-Dihydroneopterin 3'-triphosphate + 3 H2O <=> 7,8-Dihydroneopterin + 3 Orthophosphate (R04620, EC 3.1.3.1). Catalysed by alkaline phosphatase D: K5R88_25105.
Chorismate => 4-Amino-4-deoxychorismate. Chorismate + L-Glutamine <=> 4-Amino-4-deoxychorismate + L-Glutamate (R01716, EC 2.6.1.85). Catalysed by para-aminobenzoate synthetase component I: pabB (K5R88_30135).
4-Amino-4-deoxychorismate => 4-Aminobenzoate. 4-Amino-4-deoxychorismate <=> 4-Aminobenzoate + Pyruvate (R05553, EC 4.1.3.38). Catalysed by 4-amino-4-deoxychorismate lyase: pabC (K5R88_13060).
Phylloquinone => Phylloquinol. Phylloquinone + NADH + H+ <=> Phylloquinol + NAD+ (R03816, EC 1.6.5.2). Catalysed by NAD(P)H dehydrogenase (quinone): wrbA (K5R88_13470).
Heme => Heme O. Heme + H2O + trans,trans-Farnesyl diphosphate <=> Heme O + Diphosphate (R07411, EC 2.5.1.141). Catalysed by heme o synthase: cyoE (K5R88_21345), cyoE (K5R88_25960).
GTP => 7,8-Dihydroneopterin 3'-triphosphate. GTP + H2O <=> 7,8-Dihydroneopterin 3'-triphosphate + Formate (R00424, EC 3.5.4.16). Catalysed by GTP cyclohydrolase IA: folE (K5R88_10615), folE (K5R88_25570); GTP cyclohydrolase IB: folE2 (K5R88_20805).
7,8-Dihydroneopterin 3'-triphosphate => 6-Pyruvoyltetrahydropterin. 7,8-Dihydroneopterin 3'-triphosphate <=> 6-Pyruvoyltetrahydropterin + Triphosphate (R04286, EC 4.2.3.12). Catalysed by 6-pyruvoyltetrahydropterin/6-carboxytetrahydropterin synthase: queD (K5R88_11665).
4-Methyl-5-(2-phosphooxyethyl)thiazole + 4-Amino-5-hydroxymethyl-2-methylpyrimidine diphosphate => Thiamin monophosphate. 4-Amino-5-hydroxymethyl-2-methylpyrimidine diphosphate + 4-Methyl-5-(2-phosphooxyethyl)thiazole <=> Diphosphate + Thiamin monophosphate (R03223, EC 2.5.1.3). Catalysed by thiamine-phosphate pyrophosphorylase: thiE.
Menaquinone => Menaquinol. Menaquinone + H+ + NADH <=> Menaquinol + NAD+ (R02964, EC 1.6.5.2). Catalysed by NAD(P)H dehydrogenase (quinone): wrbA.
Enzyme N6-(dihydrolipoyl)lysine <=> Enzyme N6-(lipoyl)lysine. Enzyme N6-(dihydrolipoyl)lysine + NAD+ <=> Enzyme N6-(lipoyl)lysine + NADH + H+ (R07618, EC 1.8.1.4). Catalysed by dihydrolipoyl dehydrogenase: lpdA (K5R88_03980), lpdA (K5R88_20875), lpdA (K5R88_29485).
Pyridoxal <=> Pyridoxal phosphate. ATP + Pyridoxal <=> ADP + Pyridoxal phosphate (R00174, EC 2.7.1.35). Catalysed by pyridoxine kinase: pdxY (K5R88_20765).
L-Methionine => S-Adenosyl-L-methionine. Orthophosphate + Diphosphate + S-Adenosyl-L-methionine <=> ATP + L-Methionine + H2O (R00177, EC 2.5.1.6). Catalysed by S-adenosylmethionine synthetase: metK (K5R88_18675).
Nicotinate => Nicotinate D-ribonucleotide. Nicotinate D-ribonucleotide + Diphosphate + ADP + Orthophosphate <=> Nicotinate + 5-Phospho-alpha-D-ribose 1-diphosphate + ATP + H2O + H+ (R01724, EC 6.3.4.21). Catalysed by nicotinate phosphoribosyltransferase: pncB (K5R88_23915).
Cob(I)alamin => Cobamide coenzyme. ATP + Cob(I)alamin <=> Triphosphate + Cobamide coenzyme (R01492, EC 2.5.1.17). Catalysed by cob(I)alamin adenosyltransferase: cobO.
Pyridoxine <=> Pyridoxine phosphate. ATP + Pyridoxine <=> ADP + Pyridoxine phosphate (R01909, EC 2.7.1.35). Catalysed by pyridoxine kinase: pdxY.
Reduced FMN => Dimethylbenzimidazole. Reduced FMN + Oxygen <=> Dimethylbenzimidazole + D-Erythrose 4-phosphate + H2O (R09083, EC 1.13.11.79). Catalysed by 5,6-dimethylbenzimidazole synthase: bluB (K5R88_29610).

Other genes on the map
folK (K5R88_16310): 2-amino-4-hydroxy-6-hydroxymethyldihydropteridine diphosphokinase [K00950; EC 2.7.6.3]
folK (K5R88_18060): 2-amino-4-hydroxy-6-hydroxymethyldihydropteridine diphosphokinase [K00950; EC 2.7.6.3]

Modules complete in this genome
Adenine ribonucleotide biosynthesis, IMP => ADP,ATP (M00049)
Glutathione biosynthesis, glutamate => glutathione (M00118)
Biotin biosynthesis, pimeloyl-ACP/CoA => biotin (M00123)
Pimeloyl-ACP biosynthesis, BioC-BioH pathway, malonyl-ACP => pimeloyl-ACP (M00572)
Lipoic acid biosynthesis, plants and bacteria, octanoyl-ACP => dihydrolipoyl-E2/H (M00881)
